One subsystem of Path2Models BMID000000141387, a genome-scale metabolic model of Bifidobacterium longum subsp. longum (strain BBMN68): 23 reactions and 24 genes.
The model assigns no subsystems; reactions are grouped by the KEGG pathway of their KEGG reaction, so a group may be only a fragment of its pathway. Arrows are two-way because the pipeline did not curate directions.

1. L-serine hydro-lyase (adding homocysteine; L-cystathionine-forming), EC 4.2.1.22
   H2O + L-cystathionine dizwitterion <-> homocysteine zwitterion + L-serine  (intracellular)
   Genes: BBMN68_918
   KEGG R01290

2. Trimethylaminoacetate:L-homosysteine S-methyltransferase, EC 2.1.1.5
   homocysteine zwitterion + betaine <-> N,N-dimethylglycine zwitterion + L-methionine zwitterion  (intracellular)
   Genes: BBMN68_538
   KEGG R02821

3. O-phospho-L-serine phosphohydrolase, EC 3.1.3.2, 3.1.3.26, 3.1.3.3, 3.1.3.8
   H2O + O-phospho-L-serine <-> L-serine + phosphate  (intracellular)
   Genes: BBMN68_20
   KEGG R00582

4. 5,10-Methylenetetrahydrofolate:glycine hydroxymethyltransferase, EC 2.1.2.1
   (6R)-5,10-methylenetetrahydrofolate + H2O + glycine <-> L-serine + (6S)-5,6,7,8-tetrahydrofolate  (intracellular)
   Genes: BBMN68_781
   KEGG R00945

5. L-serine ammonia-lyase, EC 4.2.1.13, 4.3.1.15, 4.3.1.17, 4.3.1.19
   NH4(+) + pyruvate <-> L-serine  (intracellular)
   Genes: BBMN68_766 or BBMN68_1431
   KEGG R00220

6. L-serine hydro-lyase [adding 1-C-(indol-3-yl)glycerol 3-phosphate; L-tryptophan and glyceraldehyde-3-phosphate-forming], EC 4.2.1.20
   H2O + D-glyceraldehyde 3-phosphate + L-tryptophan zwitterion <-> L-serine + (1S,2R)-1-C-(indol-3-yl)glycerol 3-phosphate(2-)  (intracellular)
   Genes: BBMN68_468 or BBMN68_469
   KEGG R02722

7. L-serine hydro-lyase (adding hydrogen sulfide, L-cysteine-forming), EC 4.2.1.22, 4.4.1.1
   H2O + L-cysteine zwitterion <-> H(+) + L-serine + hydrogen sulfide  (intracellular)
   Genes: BBMN68_918
   KEGG R00891

8. L-Serine:glyoxylate aminotransferase, EC 2.6.1.45
   L-serine + glyoxylate <-> glycine + 3-hydroxypyruvate  (intracellular)
   Genes: BBMN68_781
   KEGG R00588

9. L-Allothreonine acetaldehyde-lyase, EC 4.1.2.48, 4.1.2.49, 4.1.2.5
   glycine + acetaldehyde <-> L-allothreonine zwitterion  (intracellular)
   Genes: BBMN68_850
   KEGG R06171

10. L-threonine acetaldehyde-lyase (glycine-forming), EC 4.1.2.48, 4.1.2.5
   glycine + acetaldehyde <-> L-threonine zwitterion  (intracellular)
   Genes: BBMN68_850
   KEGG R00751

11. L-threonine ammonia-lyase (2-oxobutanoate-forming), EC 4.3.1.19
   NH4(+) + 2-oxobutanoate <-> L-threonine zwitterion  (intracellular)
   Genes: BBMN68_1431
   KEGG R00996

12. O-phospho-L-homoserine phosphate-lyase (adding water;L-threonine-forming), EC 4.2.3.1, 4.2.99.2
   O-phosphonato-L-homoserine(2-) + H2O <-> L-threonine zwitterion + phosphate  (intracellular)
   Genes: BBMN68_782
   KEGG R01466

13. S-aminomethyldihydrolipoylprotein:(6S)-tetrahydrofolate aminomethyltransferase (ammonia-forming), EC 2.1.2.10
   NH4(+) + dihydrolipoylprotein + (6R)-5,10-methylenetetrahydrofolate <-> (6S)-5,6,7,8-tetrahydrofolate + S(8)-aminomethyldihydrolipoylprotein  (intracellular)
   Genes: BBMN68_781
   KEGG R04125

14. ATP:L-aspartate 4-phosphotransferase, EC 2.7.2.4
   ATP + L-aspartate(1-) <-> 4-phosphonato-L-aspartic acid(2-) + ADP  (intracellular)
   Genes: BBMN68_1228 or BBMN68_1229
   KEGG R00480

15. L-Aspartate-4-semialdehyde:NADP+ oxidoreductase (phosphorylating), EC 1.2.1.11
   H(+) + 4-phosphonato-L-aspartic acid(2-) + NADPH <-> L-aspartate 4-semialdehyde + NADP(+) + phosphate  (intracellular)
   Genes: BBMN68_1227
   KEGG R02291

16. L-Homoserine:NAD+ oxidoreductase, EC 1.1.1.3
   H(+) + NADH(2-) + L-aspartate 4-semialdehyde <-> L-homoserine zwitterion + NAD(+)  (intracellular)
   Genes: BBMN68_1532
   KEGG R01773

17. ATP:L-homoserine O-phosphotransferase, EC 2.7.1.39
   H(+) + O-phosphonato-L-homoserine(2-) + ADP <-> ATP + L-homoserine zwitterion  (intracellular)
   Genes: BBMN68_1533
   KEGG R01771

18. L-homoserine:NADP+ oxidoreductase, EC 1.1.1.3
   H(+) + L-aspartate 4-semialdehyde + NADPH <-> L-homoserine zwitterion + NADP(+)  (intracellular)
   Genes: BBMN68_1532
   KEGG R01775

19. 3-Phospho-D-glycerate:NAD+ 2-oxidoreductase, EC 1.1.1.95
   H(+) + NADH(2-) + 3-phospho-hydroxypyruvate <-> 3-phospho-D-glycerate + NAD(+)  (intracellular)
   Genes: BBMN68_198
   KEGG R01513

20. 2-Phospho-D-glycerate 2,3-phosphomutase, EC 5.4.2.1, 5.4.2.4
   3-phospho-D-glycerate <-> 2-phospho-D-glycerate  (intracellular)
   Genes: BBMN68_1437 or BBMN68_1687 or BBMN68_352 or BBMN68_624 or BBMN68_727
   KEGG R01518

21. ATP:(R)-glycerate 3-phosphotransferase, EC 2.7.1.31
   H(+) + 3-phospho-D-glycerate + ADP <-> D-glycerate + ATP  (intracellular)
   Genes: BBMN68_585
   KEGG R01514

22. dihydrolipoylprotein:NAD+ oxidoreductase, EC 1.8.1.4
   H(+) + NADH(2-) + lipoylprotein <-> dihydrolipoylprotein + NAD(+)  (intracellular)
   Genes: BBMN68_825
   KEGG R03815

23. 3-Phosphoserine:2-oxoglutarate aminotransferase, EC 2.6.1.52
   2-oxoglutarate + O-phospho-L-serine <-> 3-phospho-hydroxypyruvate + L-glutamate  (intracellular)
   Genes: BBMN68_1690
   KEGG R04173

Genes: BBMN68_1437, BBMN68_1687, BBMN68_352, BBMN68_624, BBMN68_727, BBMN68_585, BBMN68_198, BBMN68_918, BBMN68_850, BBMN68_1228, BBMN68_1229, BBMN68_1690, BBMN68_20, BBMN68_781, BBMN68_1431, BBMN68_782, BBMN68_1227, BBMN68_766, BBMN68_1533, BBMN68_1532, BBMN68_825, BBMN68_468, BBMN68_469, BBMN68_538

Subsystem: Glycine, serine and threonine metabolism